A KEGG organism pathway
Organism: Aquicella lusitana (Prokaryotes > Bacteria > other Gammaproteobacteria > Aquicella)
Genes are placed on KEGG's reference pathway by orthology. The organism may not use every step.

## Reactions
  4-Hydroxy-2-oxopentanoate => Pyruvate + Acetaldehyde. Acetaldehyde + Pyruvate <=> 4-Hydroxy-2-oxopentanoate (R00750, EC 4.1.3.39). Catalysed by 4-hydroxy 2-oxovalerate aldolase: AQULUS_16620.
  6-Hydroxyhexanoic acid => Adipate semialdehyde. 6-Hydroxyhexanoic acid + NADP+ <=> Adipate semialdehyde + NADPH + H+ (R05231, EC 1.1.1.2). Catalysed by alcohol dehydrogenase (NADP+): AQULUS_06930.
  1-Hydroxymethylnaphthalene => 1-Naphthaldehyde. 1-Hydroxymethylnaphthalene + NAD+ <=> 1-Naphthaldehyde + NADH + H+ (R06917, EC 1.1.1.1). Catalysed by S-(hydroxymethyl)glutathione dehydrogenase / alcohol dehydrogenase: AQULUS_05520; alcohol dehydrogenase, propanol-preferring: adhA (AQULUS_15410).
  (2-Naphthyl)methanol => 2-Naphthaldehyde. (2-Naphthyl)methanol + NAD+ <=> 2-Naphthaldehyde + NADH + H+ (R06927, EC 1.1.1.1). Catalysed by S-(hydroxymethyl)glutathione dehydrogenase / alcohol dehydrogenase: AQULUS_05520; alcohol dehydrogenase, propanol-preferring: adhA.

The pathway described above: Degradation of aromatic compounds - Aquicella lusitana
KEGG pathway alg01220
Class: Pathway map
